Path2Models BMID000000142143: Zeatin biosynthesis
Organism: Chlamydia trachomatis L2/25667R
1 reaction and 1 gene.
The model assigns no subsystems; reactions are grouped by the KEGG pathway of their KEGG reaction, so a group may be only a fragment of its pathway. Arrows are two-way because the pipeline did not curate directions.

1. delta2-isopentenyl-diphosphate:tRNA isopentenyltransferase, EC 2.5.1.75, 2.5.1.8
   Dimethylallyl diphosphate + polynucleotide <=> diphosphate(3-) + tRNA containing 6-isopentenyladenosine  (intracellular)
   Genes: L225667R_00816